# Cardiolipin Biosynthesis CL(14:1(11Z)/16:1(9Z)/14:1(9Z)/16:1(9Z)) (PW010150)

Organism: Saccharomyces cerevisiae S288C
Source: YMDB

## Proteins
Probable 1-acyl-sn-glycerol-3-phosphate acyltransferase (SLC1, YDL052C, P33333); Glycerol-3-phosphate O-acyltransferase 1 (GPT1, YBL011W, P32784); Glycerol-3-phosphate O-acyltransferase 2 (GPT2, YKR067W, P36148); Lysophospholipid acyltransferase (ALE1, YOR175C, Q08548); CDP-diacylglycerol--glycerol-3-phosphate 3-phosphatidyltransferase (PGS1, YCL004W, P25578); Phosphatidate cytidylyltransferase (CDS1, YBR029C, P38221); Cardiolipin synthase (CRD1, YDL142C, Q07560); Lipase 5 (TGL5, YOR081C, Q12043); Lipase 4 (TGL4, YKR089C, P36165); Phosphatidylglycerophosphatase GEP4, mitochondrial (GEP4, YHR100C, P38812); Taz1p (N1NWI7); Cld1p (N1P9W4); Mitochondrial distribution and morphology protein 35 (MDM35, YKL053C-A, O60200); Mitochondrial distribution and morphology protein 10 (MDM10, YAL010C, P18409); Maintenance of mitochondrial morphology protein 1 (MMM1, YLL006W, P41800); Mitochondrial distribution and morphology protein 34 (MDM34, YGL219C, P53083); Phosphatidate cytidylyltransferase, mitochondrial (TAM41, YGR046W, P53230); Protein UPS1, mitochondrial (UPS1, YLR193C, Q05776); Lysophosphatidic acid:oleoyl-CoA acyltransferase 1 (LOA1, YPR139C, Q06508); Mitochondrial distribution and morphology protein 12 (MDM12, YOL009C, Q92328)

## Metabolites
Coenzyme A; Glycerol 3-phosphate; Pyrophosphate; LPA(16:0/0:0); Cytidine triphosphate; Palmityl-CoA; Dihydroxyacetone phosphate; Cytidine monophosphate; NADPH; NADP; hexadec-2-enoyl-CoA; palmitoyl-CoA; hydron; water; phosphate; PA(16:0/16:1(9Z)); CL(14:1(11Z)/16:1(9Z)/14:1(9Z)/16:1(9Z)); 1-MLCL(0:0/16:0/16:0/16:0); 2-MLCL(16:0/16:0/16:0/0:0); CDP-DG(14:1(11Z)/16:1(9Z)); CDP-DG(14:1(9Z)/16:1(9Z)); PA(14:1(11Z)/16:1(9Z)); PGP(14:1(11Z)/16:1(9Z)); PG(14:1(11Z)/16:1(9Z)); Glycerone phosphate

## Reactions of these enzymes among the pathway's metabolites
1. PA(14:1(11Z)/16:1(9Z)) + Hydrogen Ion + Cytidine triphosphate => Pyrophosphate + CDP-DG(14:1(11Z)/16:1(9Z)); enzyme: Phosphatidate cytidylyltransferase (CDS1), Phosphatidate cytidylyltransferase, mitochondrial (TAM41)
2. CDP-DG(14:1(11Z)/16:1(9Z)) + Glycerol 3-phosphate => PGP(14:1(11Z)/16:1(9Z)) + Hydrogen Ion + Cytidine monophosphate; enzyme: CDP-diacylglycerol--glycerol-3-phosphate 3-phosphatidyltransferase (PGS1)
3. PGP(14:1(11Z)/16:1(9Z)) + Water => Phosphate + PG(14:1(11Z)/16:1(9Z)); enzyme: Phosphatidylglycerophosphatase GEP4, mitochondrial (GEP4)
4. PG(14:1(11Z)/16:1(9Z)) + CDP-DG(14:1(9Z)/16:1(9Z)) => Cytidine monophosphate + Hydrogen Ion + CL(14:1(11Z)/16:1(9Z)/14:1(9Z)/16:1(9Z)); enzyme: Cardiolipin synthase (CRD1)
5. CL(14:1(11Z)/16:1(9Z)/14:1(9Z)/16:1(9Z)) => 1-MLCL(0:0/16:0/16:0/16:0); enzyme: Cld1p (N1P9W4)
6. 2-MLCL(16:0/16:0/16:0/0:0) => CL(14:1(11Z)/16:1(9Z)/14:1(9Z)/16:1(9Z)); enzyme: Taz1p (N1NWI7)